Pentose phosphate pathway in an organism or community that the file does not name
Subsystem of iHsaEC21_clean (MSBIDynamics/HMPV-Host-VBOF), a genome-scale metabolic model of an organism or community that the file does not name. It holds 13 reactions and 12 genes.
The model file names no subsystems; reactions are grouped by the subsystem or pathway that their identifiers have in BiGG, VMH, KEGG or MetaCyc, so a group may be only a fragment of its pathway.

reaction | equation | compartment | EC | gene rule | PMID
GLUCOSE_45_1_45_DEHYDROGENASE_45_RXN: GLUCOSE-1-DEHYDROGENASE-RXN | D-glucopyranose + NAD(P)+ <-> D-glucono-1,5-lactone + NAD(P)H + H+ | CCO-CYTOSOL | 1.1.1.47 | H6PD | -
GLUCONOLACT_45_RXN: GLUCONOLACT-RXN | D-glucono-1,5-lactone + H2O <-> D-gluconate + H+ | CCO-CYTOSOL | 3.1.1.17 | PON3 | -
GLU6PDEHYDROG_45_RXN: GLU6PDEHYDROG-RXN | D-Glucose 6-phosphate + NADP+ <-> 2 6-phospho-D-glucono-1,5-lactone + H+ + NADPH | CCO-ER | 1.1.1.49 | G6PD | -
RIBOKIN_45_RXN: RIBOKIN-RXN | D-ribofuranose + ATP <-> D-ribofuranose 5-phosphate + ADP + H+ | CCO-CYTOSOL | 2.7.1.15 | RBKS | -
G6PDH2r: glucose 6-phosphate dehydrogenase | D-glucopyranose 6-phosphate + NADP+ <-> NADPH + 6-phospho-D-glucono-1,5-lactone + H+ | CCO-CYTOSOL | 1.1.1.363, 1.1.1.49 | G6PD | -
PGL: 6-phosphogluconolactonase | H2O + 6-phospho-D-glucono-1,5-lactone -> H+ + 6-Phospho-D-gluconate | CCO-CYTOSOL | 3.1.1.31 | PGLS | -
GND: phosphogluconate dehydrogenase | 6-Phospho-D-gluconate + NADP+ -> D-Ribulose 5-phosphate + CO2 + NADPH | CCO-CYTOSOL | 1.1.1.44, 1.1.1.351 | PGD | -
RPE: ribulose 5-phosphate 3-epimerase | D-Ribulose 5-phosphate <-> D-Xylulose 5-phosphate | CCO-CYTOSOL | 5.1.3.1 | RPE or RPE | -
TKT1: transketolase | alpha-D-Ribose 5-phosphate + D-Xylulose 5-phosphate <-> Glyceraldehyde 3-phosphate + Sedoheptulose 7-phosphate | CCO-CYTOSOL | 2.2.1.1 | TKTL1 or TKT or TKTL2 | -
TALA: transaldolase | Sedoheptulose 7-phosphate + Glyceraldehyde 3-phosphate <-> D-Erythrose 4-phosphate + D-Fructose 6-phosphate | CCO-CYTOSOL | 2.2.1.2 | TALDO1 | -
TKT2: transketolase | D-Erythrose 4-phosphate + D-Xylulose 5-phosphate <-> D-Fructose 6-phosphate + Glyceraldehyde 3-phosphate | CCO-CYTOSOL | 2.2.1.1 | TKTL2 or TKTL1 or TKT | -
RPI: ribose-5-phosphate isomerase | alpha-D-Ribose 5-phosphate <-> D-Ribulose 5-phosphate | CCO-CYTOSOL | 5.3.1.6 | RPIA | -
XYLTD_Dr: xylitol dehydrogenase (D-xyulose-forming) | NAD+ + xylitol <-> H+ + NADH + D-xylulose | CCO-CYTOSOL | - | - | -

Genes: PON3, H6PD, G6PD, RBKS, PGD, PGLS, RPE, RPIA, TALDO1, TKTL1, TKT, TKTL2